Exchange and demand reactions in an organism or community that the file does not name
Subsystem of BackhedF 2015 SID1 4M bin 20 (danielan49378-dotcom/spatial-dfba-microbiome), a genome-scale metabolic model of an organism or community that the file does not name. It holds 169 reactions.

Boundary reactions, cytosol, both ways: 4,5-dihydroxy-2,3-pentanedione; Peptidoglycan polymer (n-1 subunits); Produced biomass.

Boundary reactions, cytosol, leaves the system: Teichuronic acid (GlcA + GalNac, 45 repeating unit); Menaquinol 7; Menaquinol 8.

Boundary reactions, extracellular, both ways: 5-Methyltetrahydrofolate; Cholate; Chenodeoxycholic acid glycine conjugate; L-fucose; Glycocholate; Methanol; Octadecanoate (n-C18:0); Taurocholic acid; Taurochenodeoxycholate; 5,6,7,8-Tetrahydrofolate; Chenodeoxycholate; Taurolithocholate; Glycolithocholate; Zinc; Lithocholate; Deoxycholic acid; Taurodeoxycholate; Core 4; Core 5; Core 7; Core 8; Disialyl-T antigen; F1alpha; D-Galactosamine; GlcNAc-alpha-1,4-Core 1; GlcNAc-alpha-1,4-Core 2; Menaquinone 7; Sialyl-Tn antigen; N-acetyl-D-galactosamine; N-acetylneuraminate; L-asparagine; Calcium(2+); L-cysteinylglycine; Chloride; Carbon dioxide; Fe3+; D-Galactose; Glycylleucine; Glycylphenylalanine; Glycylproline; Proton; Water; L-isoleucine; Potassium; L-leucine; L-methionine; Sodium; O2; Hydrogenphosphate; Diphosphate; L-proline; Riboflavin; Sulfate; Succinate; Urea; L-valine; (R)-Pantothenate; Glycine; L-cysteine; L-histidine; L-phenylalanine; L-tyrosine; L-arginine; Ammonium; N-acetyl-D-glucosamine; 2-deoxy-D-ribose; Folate; D-Fructose; Galactitol; D-glucuronate; Glycerol; Hypoxanthine; Maltose; Maltohexaose; Maltotriose; D-Mannose; Putrescine; D-ribose; Spermidine; Thiamin; L-tryptophan; Xanthine; Aldehydo-D-xylose; Pyridoxine; Pyridoxal; Pyridoxamine; L-arabinose; D-Glucosamine; Trehalose; Biotin; Lactose; Adenine; Sucrose; Protoheme; Menaquinone 8; 4-Aminobutanoate; Taurine; D-glucose; D-glucitol; Valeric Acid; Glycodeoxycholic Acid; Magnesium (Mg2+); Cu2+; Adenosylcobalamin; L-alanyl-L-aspartate; L-alanyl-L-glutamine; L-alanyl-L-glutamate; L-alanylglycine; L-alanyl-L-histidine; L-alanyl-L-leucine; L-alanyl-L-threonine; Cob(I)alamin; Cadmium; Co2+; Dextrin; Glycyl-L-asparagine; Glycyl-L-aspartate; Gly-Cys; Glycyl-L-glutamine; Glycyl-L-glutamate; Glycyl-L-methionine; Glycyl-L-tyrosine; Hg2+; Mannotriose (beta-1,4); D-Methionine; L-methionyl-L-alanine; L-Methionine Sulfoxide; Mn2+; Lead; Siroheme; Stachyose; Arbutin; D-Mannitol; Salicin; (S)-propane-1,2-diol; Arabinotriose; L-methionine-R-sulfoxide; Nitrate; Chicory inulin; Raffinose; Melibiose; L-Rhamnose; 2-Demethylmenaquinone 8; 4-Aminobenzoate; Hydrosulfide; Protein-linked serine or threonine residue (O-glycosylation site); T antigen (core 1); Tn antigen; Core 2; Core 3.

Boundary reactions, extracellular, both ways: Core 6; Sialyl-T antigen; Kestose (2 fru, 1 glc inulin-type fructo-oligosaccharide); Kestopentaose (4 fru, 1 glc inulin-type fructo-oligosaccharide); Kestotetraose (3 fru, 1 glc inulin-type fructo-oligosaccharide); Xylooligosaccharide, xylotetraose; Larch arabinogalactan; Dimethylamine; N-butylamine; L-Norvaline; 2-phenylethanamine; Isomaltose, Brachiose; N,N-diacetylchitobiose.